A KEGG organism pathway
Organism: Spiroplasma tabanidicola (Prokaryotes > Bacteria > Mycoplasmatota > Spiroplasma)
The steps and any description are KEGG's general ones. This genome's genes are matched to them by orthology.
Only part of this genome's gene assignments is listed here.

Reaction sequence 1:
1. Tetrahydrofolate => 5,10-Methylenetetrahydrofolate. 5,10-Methylenetetrahydrofolate + Glycine + H2O <=> Tetrahydrofolate + L-Serine (R00945, EC 2.1.2.1). Catalysed by glycine hydroxymethyltransferase: glyA (STABA_v1c06970).
2. 5,10-Methylenetetrahydrofolate <=> 5,10-Methenyltetrahydrofolate. 5,10-Methylenetetrahydrofolate + NADP+ <=> 5,10-Methenyltetrahydrofolate + NADPH (R01220, EC 1.5.1.5). Catalysed by methylenetetrahydrofolate dehydrogenase (NADP+) / methenyltetrahydrofolate cyclohydrolase: folD (STABA_v1c02410).
3. 5,10-Methenyltetrahydrofolate <=> 10-Formyltetrahydrofolate. 5,10-Methenyltetrahydrofolate + H2O <=> 10-Formyltetrahydrofolate + H+ (R01655, EC 3.5.4.9). Catalysed by methylenetetrahydrofolate dehydrogenase (NADP+) / methenyltetrahydrofolate cyclohydrolase: folD.
4. 10-Formyltetrahydrofolate => Tetrahydrofolate. Tetrahydrofolate + Formate + ATP <=> ADP + Orthophosphate + 10-Formyltetrahydrofolate (R00943, EC 6.3.4.3). Catalysed by formate--tetrahydrofolate ligase: fhs (STABA_v1c02420).

Reaction sequence 2 (genes listed for only part of it):
1. L-Glutamine => Carbamoyl phosphate. 2 ATP + L-Glutamine + HCO3- + H2O <=> 2 ADP + Orthophosphate + L-Glutamate + Carbamoyl phosphate (R00575, EC 6.3.5.5). Catalysed by carbamoyl-phosphate synthase large subunit: carB (STABA_v1c06890); carbamoyl-phosphate synthase small subunit: carA (STABA_v1c06900).
2. Carbamoyl phosphate => N-Carbamoyl-L-aspartate. Carbamoyl phosphate + L-Aspartate <=> Orthophosphate + N-Carbamoyl-L-aspartate (R01397, EC 2.1.3.2). Catalysed by aspartate carbamoyltransferase catalytic subunit: pyrB (STABA_v1c06920).
3. N-Carbamoyl-L-aspartate => (S)-Dihydroorotate. Reaction R01993.
4. (S)-Dihydroorotate => Orotate. (S)-Dihydroorotate + NAD+ <=> Orotate + H+ + NADH (R01869, EC 1.3.1.14). Catalysed by dihydroorotate dehydrogenase (NAD+) catalytic subunit: pyrDI (STABA_v1c06930).
5. Orotate + 5-Phospho-alpha-D-ribose 1-diphosphate => Orotidine 5'-phosphate. Orotidine 5'-phosphate + Diphosphate <=> Orotate + 5-Phospho-alpha-D-ribose 1-diphosphate (R01870, EC 2.4.2.10). Catalysed by orotate phosphoribosyltransferase: pyrE (STABA_v1c06870).
6. Orotidine 5'-phosphate => UMP. Orotidine 5'-phosphate <=> UMP + CO2 (R00965, EC 4.1.1.23). Catalysed by orotidine-5'-phosphate decarboxylase: pyrF (STABA_v1c06880).

Reaction sequence 3 (genes listed for only part of it):
1. IMP => N6-(1,2-Dicarboxyethyl)-AMP. GTP + IMP + L-Aspartate <=> GDP + Orthophosphate + N6-(1,2-Dicarboxyethyl)-AMP (R01135, EC 6.3.4.4). Catalysed by adenylosuccinate synthase: purA (STABA_v1c11000).
2. N6-(1,2-Dicarboxyethyl)-AMP => AMP. N6-(1,2-Dicarboxyethyl)-AMP <=> Fumarate + AMP (R01083, EC 4.3.2.2). Catalysed by adenylosuccinate lyase: purB (STABA_v1c10990).
3. AMP => ADP. ATP + AMP <=> 2 ADP (R00127, EC 2.7.4.3). Catalysed by adenylate kinase: adk (STABA_v1c10050).
4. ADP => ATP. Reaction R00331.

Reaction sequence 4 (genes listed for only part of it):
1. UMP <=> UDP. ATP + UMP <=> ADP + UDP (R00158, EC 2.7.4.22). Catalysed by uridylate kinase: pyrH (STABA_v1c03350).
2. UDP <=> UTP. Reaction R00156.
3. UTP => CTP. ATP + UTP + Ammonia <=> ADP + Orthophosphate + CTP (R00571, EC 6.3.4.2). Catalysed by CTP synthase: pyrG (STABA_v1c10860). Alternatively: ATP + UTP + L-Glutamine + H2O <=> ADP + Orthophosphate + CTP + L-Glutamate (R00573, EC 6.3.4.2). Catalysed by CTP synthase: pyrG.
4. CTP <=> CDP. Reaction R00570.

Reaction sequence 5 (genes listed for only part of it):
1. Pantothenate => D-4'-Phosphopantothenate. ATP + Pantothenate <=> ADP + D-4'-Phosphopantothenate (R03018, EC 2.7.1.33). Catalysed by type III pantothenate kinase: coaX (STABA_v1c09770).
2. D-4'-Phosphopantothenate => (R)-4'-Phosphopantothenoyl-L-cysteine. Reaction R04230 or R04231.
3. (R)-4'-Phosphopantothenoyl-L-cysteine => Pantetheine 4'-phosphate. Reaction R03269.
4. Pantetheine 4'-phosphate => Dephospho-CoA. ATP + Pantetheine 4'-phosphate <=> Diphosphate + Dephospho-CoA (R03035, EC 2.7.7.3). Catalysed by pantetheine-phosphate adenylyltransferase: coaD (STABA_v1c09750).
5. Dephospho-CoA => CoA. ATP + Dephospho-CoA <=> ADP + CoA (R00130, EC 2.7.1.24). Catalysed by dephospho-CoA kinase: coaE (STABA_v1c05900).

Further reactions:
L-Glutamate => L-Glutamyl-tRNA(Glu). tRNA(Glu) + L-Glutamate + ATP <=> L-Glutamyl-tRNA(Glu) + Diphosphate + AMP (R05578, EC 6.1.1.24). Catalysed by nondiscriminating glutamyl-tRNA synthetase: gltX (STABA_v1c10890).
Riboflavin => FMN. ATP + Riboflavin <=> ADP + FMN (R00549, EC 2.7.1.26). Catalysed by riboflavin kinase / FMN adenylyltransferase: ribC (STABA_v1c04790), ribF (STABA_v1c05770).
FMN => FAD. ATP + FMN <=> Diphosphate + FAD (R00161, EC 2.7.7.2). Catalysed by riboflavin kinase / FMN adenylyltransferase: ribC, ribF.
Adenylyl-[sulfur-carrier protein] => Thiocarboxy-[sulfur-carrier protein]. [Enzyme]-S-sulfanylcysteine + Adenylyl-[sulfur-carrier protein] + Reduced acceptor <=> AMP + Thiocarboxy-[sulfur-carrier protein] + [Enzyme]-cysteine + Acceptor (R07461, EC 2.8.1.4). Catalysed by tRNA uracil 4-sulfurtransferase: thiI (STABA_v1c09400).
Nicotinate D-ribonucleotide => Deamino-NAD+. ATP + Nicotinate D-ribonucleotide <=> Diphosphate + Deamino-NAD+ (R03005, EC 2.7.7.18). Catalysed by nicotinate-nucleotide adenylyltransferase: nadD (STABA_v1c07340).
Deamino-NAD+ => NAD+. ATP + Deamino-NAD+ + Ammonia <=> AMP + Diphosphate + NAD+ (R00189, EC 6.3.1.5). Catalysed by NAD+ synthase: nadE (STABA_v1c04080).
D-Fructose 6-phosphate => D-Mannose 6-phosphate. D-Mannose 6-phosphate <=> D-Fructose 6-phosphate (R00772, EC 5.3.1.8). Catalysed by mannose-6-phosphate isomerase: manA (STABA_v1c01790).
Dihydropteroate => Dihydrofolate. ATP + Dihydropteroate + L-Glutamate <=> ADP + Orthophosphate + Dihydrofolate (R02237, EC 6.3.2.12, 6.3.2.17). Catalysed by dihydrofolate synthase / folylpolyglutamate synthase: folC (STABA_v1c01480).
Dihydrofolate <=> Tetrahydrofolate. Tetrahydrofolate + NAD+ <=> Dihydrofolate + NADH + H+ (R00936, EC 1.5.1.3). Catalysed by dihydrofolate reductase: dfrA (STABA_v1c07700).
Dihydrofolate <=> Tetrahydrofolate. Tetrahydrofolate + NADP+ <=> Dihydrofolate + NADPH + H+ (R00939, EC 1.5.1.3). Catalysed by dihydrofolate reductase: dfrA.
Thiamine => Thiamin diphosphate. ATP + Thiamine <=> AMP + Thiamin diphosphate (R00619, EC 2.7.6.2). Catalysed by thiamine pyrophosphokinase: thiN (STABA_v1c08780).
GTP => 7,8-Dihydroneopterin 3'-triphosphate. GTP + H2O <=> 7,8-Dihydroneopterin 3'-triphosphate + Formate (R00424, EC 3.5.4.16). Catalysed by GTP cyclohydrolase I: STABA_v1c07400.
NAD+ => NADP+. ATP + NAD+ <=> ADP + NADP+ (R00104, EC 2.7.1.23). Catalysed by NAD+ kinase: ppnK (STABA_v1c03100).
Dihydrofolate <=> Folate. Dihydrofolate + NAD+ <=> Folate + NADH + H+ (R02235, EC 1.5.1.3). Catalysed by dihydrofolate reductase: dfrA.
Folate => Tetrahydrofolate. Tetrahydrofolate + 2 NAD+ <=> Folate + 2 NADH + 2 H+ (R00937, EC 1.5.1.3). Catalysed by dihydrofolate reductase: dfrA.
Tetrahydrofolate <=> THF-L-glutamate. ATP + Tetrahydrofolate + L-Glutamate <=> ADP + Orthophosphate + THF-L-glutamate (R00942, EC 6.3.2.17). Catalysed by dihydrofolate synthase / folylpolyglutamate synthase: folC.
Folate => Tetrahydrofolate. Tetrahydrofolate + 2 NADP+ <=> Folate + 2 NADPH + 2 H+ (R00940, EC 1.5.1.3). Catalysed by dihydrofolate reductase: dfrA.
Dihydrofolate <=> Folate. Dihydrofolate + NADP+ <=> Folate + NADPH + H+ (R02236, EC 1.5.1.3). Catalysed by dihydrofolate reductase: dfrA.
Enzyme N6-(dihydrolipoyl)lysine <=> Enzyme N6-(lipoyl)lysine. Enzyme N6-(dihydrolipoyl)lysine + NAD+ <=> Enzyme N6-(lipoyl)lysine + NADH + H+ (R07618, EC 1.8.1.4). Catalysed by dihydrolipoyl dehydrogenase: pdhD (STABA_v1c06600).
L-Methionine => S-Adenosyl-L-methionine. Orthophosphate + Diphosphate + S-Adenosyl-L-methionine <=> ATP + L-Methionine + H2O (R00177, EC 2.5.1.6). Catalysed by S-adenosylmethionine synthetase: metK (STABA_v1c08500).
Nicotinamide => Nicotinate. Nicotinamide + H2O <=> Nicotinate + Ammonia (R01268, EC 3.5.1.19). Catalysed by nicotinamidase/pyrazinamidase: pncA (STABA_v1c04510).
Nicotinate => Nicotinate D-ribonucleotide. Nicotinate D-ribonucleotide + Diphosphate + ADP + Orthophosphate <=> Nicotinate + 5-Phospho-alpha-D-ribose 1-diphosphate + ATP + H2O + H+ (R01724, EC 6.3.4.21). Catalysed by nicotinate phosphoribosyltransferase: pncB (STABA_v1c09600).
Octanoic acid => [Lipoyl-carrier protein E2]-N6-octanoyl-L-lysine. ATP + Octanoic acid + Lipoyl-carrier protein E2 <=> [Lipoyl-carrier protein E2]-N6-octanoyl-L-lysine + AMP + Diphosphate (R12429, EC 6.3.1.20). Catalysed by lipoate---protein ligase: lplA (STABA_v1c06640).
7,8-Dihydrobiopterin => Tetrahydrobiopterin. Tetrahydrobiopterin + NADP+ <=> 7,8-Dihydrobiopterin + NADPH + H+ (R11765, EC 1.5.1.3). Catalysed by dihydrofolate reductase: dfrA.
THF-polyglutamate <=> THF-polyglutamate. ATP + THF-polyglutamate(n) + L-Glutamate <=> ADP + Orthophosphate + THF-polyglutamate(n+1) (R04241, EC 6.3.2.17). Catalysed by dihydrofolate synthase / folylpolyglutamate synthase: folC.

Name of this pathway: Biosynthesis of cofactors - Spiroplasma tabanidicola
KEGG pathway stab01240
Class: Pathway map

Modules complete in this genome:
C1-unit interconversion, prokaryotes (M00140)
